One subsystem of 1309.331 (emmamglass/PATHGENN), a genome-scale metabolic model of Streptococcus mutans: 10 reactions and 12 genes.
The model file names no subsystems; reactions are grouped by the subsystem or pathway that their identifiers have in BiGG, VMH, KEGG or MetaCyc, so a group may be only a fragment of its pathway.
Gene identifiers with a prefix, such as bpl:BURPS1106A_1037, appear to be sequence matches in KEGG and can belong to other species.

1. CobT, EC 2.4.2.21
   Nicotinate ribonucleotide + Dimethylbenzimidazole ⇌ Niacin + alpha-Ribazole 5'-phosphate + H+  (cytosol)
   Genes: bpl:BURPS1106A_1037 or bpsa:BBU_1201

2. adenosylcobyric acid synthase (glutamine-hydrolysing), EC 6.3.5.10
   Adenosyl cobyrinate diamide + 4 H2O + 4 ATP + 4 L-Glutamine ⇌ Adenosylcobyric acid + 4 ADP + 4 Phosphate + 4 L-Glutamate + 4 H+  (cytosol)
   Genes: mwo:MWSIV6_1163

3. Uroporphyrinogen Iii Decarboxylase, EC 4.1.1.37
   UroporphyrinogenIII + 4 H+ → 4 CO2 + CoproporphyrinogenIII  (cytosol)
   Genes: scp:HMPREF0833_11734

4. Coproporphyrinogen-Iii:S-Adenosyl-L-Methionine Oxidoreductase(Decarboxylating), EC 1.3.98.3, 1.3.99.22
   CoproporphyrinogenIII + 2 S-Adenosyl-L-methionine ⇌ ProtoporphyrinogenIX + 2 5'-Deoxyadenosine + 2 CO2 + 2 L-Methionine  (cytosol)
   Genes: bhk:B4U37_15375 or zpr:ZPR_4297

5. RXN-10642, EC 4.1.1.37
   UroporphyrinogenI + 4 H+ → CoproporphyrinogenI + 4 CO2  (cytosol)
   Genes: scp:HMPREF0833_11734

6. S-Adenosyl-L-Methionine:Cobalt-Precorrin-5B (C1)-Methyltransferase, EC 2.1.1.195
   Cobalt-precorrin 5B + S-Adenosyl-L-methionine ⇌ Cobalt-precorrin 6 + S-Adenosyl-homocysteine + H+  (cytosol)
   Genes: fpa:FPR_29210 or fpr:FP2_02770 or pth:PTH_0951

7. S-Adenosyl-L-methionine:precorrin-3B C17-methyltransferase, EC 2.1.1.131
   Precorrin 3B + S-Adenosyl-L-methionine ⇌ Precorrin 4 + S-Adenosyl-homocysteine + 2 H+  (cytosol)
   Genes: lba:Lebu_0415

8. precorrin-3B C17-methyltransferase, EC 2.1.1.131
   Cobalt-precorrin 3 + S-Adenosyl-L-methionine ⇌ Cobalt-precorrin 4 + S-Adenosyl-homocysteine + H+  (cytosol)
   Genes: lba:Lebu_0415

9. Anaerobic Cobalt Chelatase, EC 4.99.1.3
   Co2+ + Sirohydrochlorin ⇌ Cobalt-precorrin 2 + 2 H+  (cytosol)
   Genes: kal:KALB_1452

10. FCLT, EC 4.99.1.1
   Protoporphyrin + Fe2+ ⇌ Heme + 2 H+  (cytosol)
   Genes: smu:SMU_2063

Genes: bpl:BURPS1106A_1037, bpsa:BBU_1201, mwo:MWSIV6_1163, bhk:B4U37_15375, zpr:ZPR_4297, scp:HMPREF0833_11734, fpa:FPR_29210, fpr:FP2_02770, pth:PTH_0951, kal:KALB_1452, lba:Lebu_0415, smu:SMU_2063

Subsystem: Porphyrin and chlorophyll metabolism